Cardiolipin Biosynthesis CL(a-13:0/i-13:0/14:0/16:0) (SMP0556061)

Organism: Bos taurus
Category: Metabolite Pathway / Metabolic
Propagated by homology from SMP0378763

Description
Cardiolipin (CL) is an important component of the inner mitochondrial membrane where it constitutes about 20% of the total lipid composition. It is essential for the optimal function of numerous enzymes that are involved in mitochondrial energy metabolism (Wikipedia). Cardiolipin biosynthesis occurs mainly in the mitochondria, but there also exists an alternative synthesis route for CDP-diacylglycerol that takes place in the endoplasmic reticulum. This second route may supplement this pathway. All membrane-localized enzymes are coloured dark green in the image. First, dihydroxyacetone phosphate (or glycerone phosphate) from glycolysis is used by the cytosolic enzyme glycerol-3-phosphate dehydrogenase [NAD(+)] to synthesize sn-glycerol 3-phosphate. Second, the mitochondrial outer membrane enzyme glycerol-3-phosphate acyltransferase esterifies an acyl-group to the sn-1 position of sn-glycerol 3-phosphate to form 1-acyl-sn-glycerol 3-phosphate (lysophosphatidic acid or LPA). Third, the enzyme 1-acyl-sn-glycerol-3-phosphate acyltransferase converts LPA into phosphatidic acid (PA or 1,2-diacyl-sn-glycerol 3-phosphate) by esterifying an acyl-group to the sn-2 position of the glycerol backbone. PA is then transferred to the inner mitochondrial membrane to continue cardiolipin synthesis. Fourth, magnesium-dependent phosphatidate cytidylyltransferase catalyzes the conversion of PA into CDP-diacylglycerol. Fifth, CDP-diacylglycerol--glycerol-3-phosphate 3-phosphatidyltransferase synthesizes phosphatidylglycerophosphate (PGP). Sixth, phosphatidylglycerophosphatase and protein-tyrosine phosphatase dephosphorylates PGP to form phosphatidylglycerol (PG). Last, cardiolipin synthase catalyzes the synthesis of cardiolipin by transferring a phosphatidyl group from a second CDP-diacylglycerol to PG. It requires a divalent metal cation cofactor.

Proteins
Glycerol-3-phosphate dehydrogenase [NAD(+)], cytoplasmic (GPD1, Q5EA88); Glycerol-3-phosphate dehydrogenase [NAD(+)], cytoplasmic (GPD1, Q2HJE6); Phosphatidate cytidylyltransferase 2 (CDS2, A0JNC1); CDP-diacylglycerol--glycerol-3-phosphate 3-phosphatidyltransferase, mitochondrial (PGS1, Q2KJ28); Glycerol-3-phosphate acyltransferase; 1-Acyl-sn-glycerol-3-phosphate acyltransferase epsilon; Phosphatidylglycerophosphatase and protein-tyrosine phosphatase 1; Cardiolipin synthase

Genes in the diagram
GPAM, AGPAT4, PTPMT1, CRLS1

Metabolites
Anteisotridecanoyl-CoA; CDP-DG(14:0/16:0); CDP-DG(a-13:0/i-13:0); Coenzyme A; Cytidine monophosphate; Cytidine triphosphate; Dihydroxyacetone phosphate; Glycerol 3-phosphate; Hydrogen Ion; Isotridecanoyl-CoA; LysoPA(a-13:0/0:0); NAD; NADH; PA(a-13:0/i-13:0); PG(16:0/16:0); PGP(a-13:0/i-13:0); Phosphate; Pyrophosphate; Water

Reactions among these elements
1. Dihydroxyacetone phosphate + NADH => Glycerol 3-phosphate + NAD; catalysed by Glycerol-3-phosphate dehydrogenase [NAD(+)], cytoplasmic (GPD1)
2. Anteisotridecanoyl-CoA + Glycerol 3-phosphate => Coenzyme A + LysoPA(a-13:0/0:0); catalysed by Glycerol-3-phosphate acyltransferase
3. LysoPA(a-13:0/0:0) + Isotridecanoyl-CoA => PA(a-13:0/i-13:0) + Coenzyme A; catalysed by 1-Acyl-sn-glycerol-3-phosphate acyltransferase epsilon
4. Cytidine triphosphate + PA(a-13:0/i-13:0) => Pyrophosphate + CDP-DG(a-13:0/i-13:0); catalysed by Phosphatidate cytidylyltransferase 2
5. CDP-DG(a-13:0/i-13:0) + Glycerol 3-phosphate => PGP(a-13:0/i-13:0) + Cytidine monophosphate; catalysed by CDP-diacylglycerol--glycerol-3-phosphate 3-phosphatidyltransferase, mitochondrial

References
PMID 16305752, PMID 16276094, PMID 19393038